Histidine metabolism in Lacticaseibacillus paracasei subsp. paracasei
Subsystem of Lactobacillus paracasei subsp. paracasei CNCM I-2877 (Tjmoutinho/Lactobacillus), a genome-scale metabolic model of Lacticaseibacillus paracasei subsp. paracasei. It holds 12 reactions and 13 genes.
The model file names no subsystems; reactions are grouped by the subsystem or pathway that their identifiers have in BiGG, VMH, KEGG or MetaCyc, so a group may be only a fragment of its pathway.

1. 5-Amino-2-oxopentanoate:2-oxoglutarate aminotransferase, EC 2.6.1.9
   2-Oxoglutarate + L-histidinol-phosphate <=> L-Glutamate + imidazole acetol-phosphate  (cytosol)
   Genes: 1256195_._3_._peg_._1360 or 1256195_._3_._peg_._1811 or 1256195_._3_._peg_._1812

2. N-Formyl-L-glutamate amidohydrolase, EC 3.5.1.68
   H2O + N-Formyl-L-glutamate <=> L-Glutamate + Formate  (cytosol)
   Genes: 1256195_._3_._peg_._1408

3. 5-Formiminotetrahydrofolate:L-glutamate N-formiminotransferase, EC 2.1.2.5
   L-Glutamate + 5-Formiminotetrahydrofolate <=> Tetrahydrofolate + N-Formimino-L-glutamate  (cytosol)
   Genes: 1256195_._3_._peg_._1274

4. N-Formyl-L-aspartate amidohydrolase, EC 3.5.1.15, 3.5.1.8
   H2O + N-Formyl-L-aspartate <=> L-Aspartate + Formate  (cytosol)
   Genes: 1256195_._3_._peg_._454

5. 1-(5-phospho-D-ribosyl)-ATP:diphosphate phospho-alpha-D-ribosyl-transferase, EC 2.4.2.17
   ATP + PRPP => PPi + H+ + Phosphoribosyl-ATP  (cytosol)
   Genes: 1256195_._3_._peg_._1776

6. Phosphoribosyl-ATP pyrophosphohydrolase, EC 3.6.1.31
   H2O + Phosphoribosyl-ATP => PPi + 2 H+ + Phosphoribosyl-AMP  (cytosol)
   Genes: 1256195_._3_._peg_._1813 and 1256195_._3_._peg_._1814

7. 1-(5-phospho-D-ribosyl)-AMP 1,6-hydrolase, EC 3.5.4.19
   H2O + Phosphoribosyl-AMP <=> phosphoribosylformiminoaicar-phosphate  (cytosol)
   Genes: 1256195_._3_._peg_._1813 and 1256195_._3_._peg_._1814

8. N-(5'-Phospho-D-ribosylformimino)-5-amino-1- (5''-phospho-D-ribosyl)-4-imidazolecarboxamide ketol-isomerase, EC 5.3.1.16
   H+ + phosphoribosylformiminoaicar-phosphate <=> phosphoribulosylformimino-AICAR-phosphate  (cytosol)
   Genes: 1256195_._3_._peg_._1441

9. L-Histidinol:NAD+ oxidoreductase, EC 1.1.1.23
   NAD + L-Histidinol <=> NADH + H+ + L-Histidinal  (cytosol)
   Genes: 1256195_._3_._peg_._2887 or 1256195_._3_._peg_._2887

10. L-Histidinal:NAD+ oxidoreductase, EC 1.1.1.23
   H2O + NAD + L-Histidinal => NADH + 2 H+ + L-Histidine  (cytosol)
   Genes: 1256195_._3_._peg_._2887 or 1256195_._3_._peg_._2887

11. beta-Alanyl-N(pai)-methyl-L-histidine hydrolase, EC 3.4.13.20, 3.4.13.5
   H2O + Anserine <=> beta-Alanine + 1-Methylhistidine  (cytosol)
   Genes: 1256195_._3_._peg_._1583

12. D-erythro-1-(Imidazol-4-yl)glycerol 3-phosphate hydro-lyase, EC 4.2.1.19
   D-erythro-imidazol-glycerol-phosphate => H2O + imidazole acetol-phosphate  (cytosol)
   Genes: 1256195_._3_._peg_._1881